One subsystem of 908612.0 (lanl/friendlyNets), a genome-scale metabolic model of Alistipes sp. HGB5: 12 reactions and 9 genes.
The model file names no subsystems; reactions are grouped by the subsystem or pathway that their identifiers have in BiGG, VMH, KEGG or MetaCyc, so a group may be only a fragment of its pathway.

- H2O + Acetyl-CoA + 3-Methyl-2-oxobutanoate => 2-Isopropylmalate + CoA + H+ in the cytosol. acetyl-CoA:3-methyl-2-oxobutanoate C-acetyltransferase (thioester-hydrolysing, carboxymethyl-forming) (EC 2.3.3.13, 4.1.3.12), encoded by EFR56253.1.
- 2-Isopropylmalate <=> H2O + 2-Isopropylmaleate in the cytosol. 2-Isopropylmalate hydro-lyase (EC 4.2.1.33), encoded by (EFR56242.1 and EFR56302.1) or EFR56242.1 or EFR56302.1.
- 3-Isopropylmalate <=> 2-Isopropylmaleate + H2O in the cytosol. 3-Isopropylmalate hydro-lyase (EC 4.2.1.33), encoded by (EFR56242.1 and EFR56302.1) or EFR56242.1 or EFR56302.1.
- 2,3-Dihydroxy-3-methylvalerate + NADP <=> (R)-3-Hydroxy-3-methyl-2-oxopentanoate + NADPH + H+ in the cytosol. (R)-2,3-Dihydroxy-3-methylpentanoate:NADP+ oxidoreductase (isomerizing) (EC 1.1.1.86), encoded by EFR56949.1.
- NAD + 3-Isopropylmalate <=> 2-isopropyl-3-oxosuccinate + NADH + H+ in the cytosol. 3-Isopropylmalate:NAD+ oxidoreductase (EC 1.1.1.85), encoded by EFR56263.1.
- H+ + 2-isopropyl-3-oxosuccinate => CO2 + 4MOP in the cytosol. 2-Oxo-4-methyl-3-carboxypentanoate decarboxylation, no gene assigned.
- 2,3-Dihydroxy-3-methylvalerate => H2O + 3MOP in the cytosol. (R)-2,3-Dihydroxy-3-methylpentanoate hydro-lyase (EC 4.2.1.9), encoded by EFR56960.1.
- NADH + CO2 + 2-Oxobutyrate <=> D-erythro-3-Methylmalate + NAD in the cytosol. (2R,3S)-3-methylmalate:NAD+ oxidoreductase (EC 1.1.1.85), encoded by EFR56263.1.
- NADP + 2,3-Dihydroxy-isovalerate <=> 2-Oxo-3-hydroxyisovalerate + NADPH + H+ in the cytosol. (R)-2,3-Dihydroxy-3-methylbutanoate:NADP+ oxidoreductase (isomerizing) (EC 1.1.1.86), encoded by EFR56949.1.
- H2O + Pyruvate + Acetyl-CoA => D-Citramalate + CoA + H+ in the cytosol. rxn05109 (EC 2.3.1.182), encoded by EFR56247.1.
- Pyruvate + H+ + 2-Oxobutyrate => 2-Aceto-2-hydroxybutanoate + CO2 in the cytosol. pyruvate:2-oxobutanoate acetaldehydetransferase (decarboxylating) (EC 2.2.1.6), encoded by EFR56965.1 or EFR56974.1.
- 2-Aceto-2-hydroxybutanoate => (R)-3-Hydroxy-3-methyl-2-oxopentanoate in the cytosol. (S)-2-Aceto-2-hydroxybutanoate:NADP+ oxidoreductase (isomerizing) (EC 1.1.1.86, 5.4.99.3), no gene assigned.

Genes: EFR56253.1, EFR56949.1, EFR56242.1, EFR56302.1, EFR56263.1, EFR56960.1, EFR56247.1, EFR56965.1, EFR56974.1

Subsystem: Valine, leucine and isoleucine biosynthesis